formaldehyde assimilation I (serine pathway) in an organism or community that the file does not name
Subsystem of SRR22360838_bin.1 (ParkinsonLab/Chicken_microbiome), a genome-scale metabolic model of an organism or community that the file does not name. It holds 3 reactions and 2 genes.

reaction | equation | compartment | EC | gene rule | PMID
2-phospho-D-glycerate hydro-lyase (phosphoenolpyruvate-forming) | 2-Phospho-D-glycerate ⇌ H2O + Phosphoenolpyruvate | cytosol | 4.2.1.11 | k141_3745_3420_4712 | -
2-Phospho-D-glycerate 2,3-phosphomutase | 2-Phospho-D-glycerate ⇌ 3-Phosphoglycerate | cytosol | 5.4.2.12 | k141_3745_1849_3369 | -
3-Phospho-D-erythronate hydro-lyase | 3-Phospho-D-erythronate ⇌ H2O + Phosphoenol-4-deoxy-3-tetrulosonate | cytosol | 4.2.1.11 | k141_3745_3420_4712 | -